One subsystem of ecModel (SysBioChalmers/EnzymeConstrained_humanModels), a genome-scale metabolic model of Homo sapiens: 45 reactions and 18 genes.

1. (arm)
   FAD + linoleoyl-CoA → pmet_HMR_3275  (mitochondria)
   Genes: ACADVL or ACADL or ACADM or ACAD9

2. (No1)
   6.825e-06 prot_P49748 [extracellular] + pmet_HMR_3275 [mitochondria] → FADH2 [mitochondria] + trans,cis,cis-2,9,12-octadecatrienoyl-CoA [mitochondria]
   Genes: ACADVL

3. (No1)
   H2O [mitochondria] + trans,cis,cis-2,9,12-octadecatrienoyl-CoA [mitochondria] + 4.9017e-08 prot_P30084 [extracellular] + 4.9017e-08 prot_P40939 [extracellular] + 4.9017e-08 prot_Q08426 [extracellular] → (3S)-3-hydroxylinoleoyl-CoA [mitochondria]
   Genes: HADHA and EHHADH and ECHS1

4. (No1)
   (3S)-3-hydroxylinoleoyl-CoA [mitochondria] + NAD+ [mitochondria] + 1.5288e-07 prot_P40939 [extracellular] + 1.5288e-07 prot_Q16836 [extracellular] + 1.5288e-07 prot_Q99714 [extracellular] → 3-oxolinoleoyl-CoA [mitochondria] + H+ [mitochondria] + NADH [mitochondria]
   Genes: HSD17B10 and HADHA and HADH

5. (No1)
   3-oxolinoleoyl-CoA [mitochondria] + CoA [mitochondria] + 1.8769e-05 prot_P40939 [extracellular] + 1.8769e-05 prot_P42765 [extracellular] + 1.8769e-05 prot_P55084 [extracellular] → acetyl-CoA [mitochondria] + cis,cis-palmito-7,10-dienoyl-CoA [mitochondria]
   Genes: HADHA and HADHB and ACAA2

6. (arm)
   cis,cis-palmito-7,10-dienoyl-CoA + FAD → pmet_HMR_3280  (mitochondria)
   Genes: ACADVL or ACADL or ACADM or ACAD9

7. (No1)
   6.825e-06 prot_P49748 [extracellular] + pmet_HMR_3280 [mitochondria] → FADH2 [mitochondria] + trans,cis,cis-2,7,10-hexadecatrienoyl-CoA [mitochondria]
   Genes: ACADVL

8. (No1)
   H2O [mitochondria] + trans,cis,cis-2,7,10-hexadecatrienoyl-CoA [mitochondria] + 4.9017e-08 prot_P30084 [extracellular] + 4.9017e-08 prot_P40939 [extracellular] + 4.9017e-08 prot_Q08426 [extracellular] → (3S)-3-hydroxy-cis,cis-palmito-7,10-dienoyl-CoA [mitochondria]
   Genes: HADHA and EHHADH and ECHS1

9. (No1)
   (3S)-3-hydroxy-cis,cis-palmito-7,10-dienoyl-CoA [mitochondria] + NAD+ [mitochondria] + 1.5288e-07 prot_P40939 [extracellular] + 1.5288e-07 prot_Q16836 [extracellular] + 1.5288e-07 prot_Q99714 [extracellular] → 3-oxo-cis,cis-7,10-hexadecadienoyl-CoA [mitochondria] + H+ [mitochondria] + NADH [mitochondria]
   Genes: HSD17B10 and HADHA and HADH

10. (No1)
   3-oxo-cis,cis-7,10-hexadecadienoyl-CoA [mitochondria] + CoA [mitochondria] + 1.8769e-05 prot_P40939 [extracellular] + 1.8769e-05 prot_P42765 [extracellular] + 1.8769e-05 prot_P55084 [extracellular] → acetyl-CoA [mitochondria] + cis,cis-myristo-5,8-dienoyl-CoA [mitochondria]
   Genes: HADHA and HADHB and ACAA2

11. (arm)
   cis,cis-myristo-5,8-dienoyl-CoA + FAD → pmet_HMR_3284  (mitochondria)
   Genes: ACADVL or ACADL or ACADM or ACAD9

12. (No1)
   6.825e-06 prot_P49748 [extracellular] + pmet_HMR_3284 [mitochondria] → FADH2 [mitochondria] + trans-2-cis,cis-5,8-tetradecatrienoyl-CoA [mitochondria]
   Genes: ACADVL

13. (No1)
   H2O [mitochondria] + trans-2-cis,cis-5,8-tetradecatrienoyl-CoA [mitochondria] + 4.9017e-08 prot_P30084 [extracellular] + 4.9017e-08 prot_P40939 [extracellular] + 4.9017e-08 prot_Q08426 [extracellular] → 3(S)-hydroxy-(5Z,8Z)-tetradecadienoyl-CoA [mitochondria]
   Genes: HADHA and EHHADH and ECHS1

14. (No1)
   3(S)-hydroxy-(5Z,8Z)-tetradecadienoyl-CoA [mitochondria] + NAD+ [mitochondria] + 1.5288e-07 prot_P40939 [extracellular] + 1.5288e-07 prot_Q16836 [extracellular] + 1.5288e-07 prot_Q99714 [extracellular] → 3-oxo-cis,cis-5,8-tetradecadienoyl-CoA [mitochondria] + H+ [mitochondria] + NADH [mitochondria]
   Genes: HSD17B10 and HADHA and HADH

15. (No1)
   3-oxo-cis,cis-5,8-tetradecadienoyl-CoA [mitochondria] + CoA [mitochondria] + 1.8769e-05 prot_P40939 [extracellular] + 1.8769e-05 prot_P42765 [extracellular] + 1.8769e-05 prot_P55084 [extracellular] → acetyl-CoA [mitochondria] + cis,cis-3,6-dodecadienoyl-CoA [mitochondria]
   Genes: HADHA and HADHB and ACAA2

16. (arm)
   cis,cis-3,6-dodecadienoyl-CoA + FAD → pmet_HMR_3288  (mitochondria)
   Genes: ECH1 or ECI1 or ECI2 or ENSG00000282853

17. (No1)
   5.6805e-08 prot_Q13011 [extracellular] + pmet_HMR_3288 [mitochondria] → FADH2 [mitochondria] + trans,cis-lauro-2,6-dienoyl-CoA [mitochondria]
   Genes: ECH1

18. (No1)
   H2O [mitochondria] + trans,cis-lauro-2,6-dienoyl-CoA [mitochondria] + 4.9017e-08 prot_P30084 [extracellular] + 4.9017e-08 prot_P40939 [extracellular] + 4.9017e-08 prot_Q08426 [extracellular] → (3S)-3-hydroxydodec-cis-6-enoyl-CoA [mitochondria]
   Genes: HADHA and EHHADH and ECHS1

19. (No1)
   (3S)-3-hydroxydodec-cis-6-enoyl-CoA [mitochondria] + NAD+ [mitochondria] + 1.5288e-07 prot_P40939 [extracellular] + 1.5288e-07 prot_Q16836 [extracellular] + 1.5288e-07 prot_Q99714 [extracellular] → 3-oxolaur-6-cis-enoyl-CoA [mitochondria] + H+ [mitochondria] + NADH [mitochondria]
   Genes: HSD17B10 and HADHA and HADH

20. (No1)
   3-oxolaur-6-cis-enoyl-CoA [mitochondria] + CoA [mitochondria] + 1.8769e-05 prot_P40939 [extracellular] + 1.8769e-05 prot_P42765 [extracellular] + 1.8769e-05 prot_P55084 [extracellular] → 4-cis-decenoyl-CoA [mitochondria] + acetyl-CoA [mitochondria]
   Genes: HADHA and HADHB and ACAA2

21. (arm)
   4-cis-decenoyl-CoA + FAD → pmet_HMR_3294  (mitochondria)
   Genes: ACADVL or ACADL or ACADM or ACAD9

22. (No1)
   6.825e-06 prot_P49748 [extracellular] + pmet_HMR_3294 [mitochondria] → 2-trans-4-cis-decadienoyl-CoA [mitochondria] + FADH2 [mitochondria]
   Genes: ACADVL

23. (arm)
   2-trans-4-cis-decadienoyl-CoA + NAD+ → pmet_HMR_3296  (mitochondria)
   Genes: DECR1 or DECR2 or ENSG00000274296

24. (No1)
   6.4094e-05 prot_Q16698 [extracellular] + pmet_HMR_3296 [mitochondria] → H+ [mitochondria] + NADH [mitochondria] + trans-3-decenoyl-CoA [mitochondria]
   Genes: DECR1

25. (reversible) (arm)
   trans-3-decenoyl-CoA → pmet_HMR_3298_REV  (mitochondria)
   Genes: ECI1 or ECI2

26. (reversible) (No1)
   1.0175e-05 prot_P42126 [extracellular] + pmet_HMR_3298_REV [mitochondria] → (2E)-decenoyl-CoA [mitochondria]
   Genes: ECI1

27. (arm)
   (2E)-decenoyl-CoA → pmet_HMR_3298  (mitochondria)
   Genes: ECI1 or ECI2

28. (No1)
   1.0175e-05 prot_P42126 [extracellular] + pmet_HMR_3298 [mitochondria] → trans-3-decenoyl-CoA [mitochondria]
   Genes: ECI1

29. (No2)
   1.0175e-05 prot_O75521 [extracellular] + pmet_HMR_3298 [mitochondria] → trans-3-decenoyl-CoA [mitochondria]
   Genes: ECI2

30. (reversible) (No2)
   1.0175e-05 prot_O75521 [extracellular] + pmet_HMR_3298_REV [mitochondria] → (2E)-decenoyl-CoA [mitochondria]
   Genes: ECI2

31. (No2)
   6.4094e-05 prot_Q9NUI1 [extracellular] + pmet_HMR_3296 [mitochondria] → H+ [mitochondria] + NADH [mitochondria] + trans-3-decenoyl-CoA [mitochondria]
   Genes: DECR2

32. (No2)
   0.00012346 prot_P28330 [extracellular] + pmet_HMR_3294 [mitochondria] → 2-trans-4-cis-decadienoyl-CoA [mitochondria] + FADH2 [mitochondria]
   Genes: ACADL

33. (No3)
   1.4468e-05 prot_P11310 [extracellular] + pmet_HMR_3294 [mitochondria] → 2-trans-4-cis-decadienoyl-CoA [mitochondria] + FADH2 [mitochondria]
   Genes: ACADM

34. (No4)
   2.8637e-08 prot_Q9H845 [extracellular] + pmet_HMR_3294 [mitochondria] → 2-trans-4-cis-decadienoyl-CoA [mitochondria] + FADH2 [mitochondria]
   Genes: ACAD9

35. (No2)
   1.0175e-05 prot_P42126 [extracellular] + pmet_HMR_3288 [mitochondria] → FADH2 [mitochondria] + trans,cis-lauro-2,6-dienoyl-CoA [mitochondria]
   Genes: ECI1

36. (No3)
   1.0175e-05 prot_O75521 [extracellular] + pmet_HMR_3288 [mitochondria] → FADH2 [mitochondria] + trans,cis-lauro-2,6-dienoyl-CoA [mitochondria]
   Genes: ECI2

37. (No2)
   0.00012346 prot_P28330 [extracellular] + pmet_HMR_3284 [mitochondria] → FADH2 [mitochondria] + trans-2-cis,cis-5,8-tetradecatrienoyl-CoA [mitochondria]
   Genes: ACADL

38. (No3)
   1.4468e-05 prot_P11310 [extracellular] + pmet_HMR_3284 [mitochondria] → FADH2 [mitochondria] + trans-2-cis,cis-5,8-tetradecatrienoyl-CoA [mitochondria]
   Genes: ACADM

39. (No4)
   2.8637e-08 prot_Q9H845 [extracellular] + pmet_HMR_3284 [mitochondria] → FADH2 [mitochondria] + trans-2-cis,cis-5,8-tetradecatrienoyl-CoA [mitochondria]
   Genes: ACAD9

40. (No2)
   0.00012346 prot_P28330 [extracellular] + pmet_HMR_3280 [mitochondria] → FADH2 [mitochondria] + trans,cis,cis-2,7,10-hexadecatrienoyl-CoA [mitochondria]
   Genes: ACADL

41. (No3)
   1.4468e-05 prot_P11310 [extracellular] + pmet_HMR_3280 [mitochondria] → FADH2 [mitochondria] + trans,cis,cis-2,7,10-hexadecatrienoyl-CoA [mitochondria]
   Genes: ACADM

42. (No4)
   2.8637e-08 prot_Q9H845 [extracellular] + pmet_HMR_3280 [mitochondria] → FADH2 [mitochondria] + trans,cis,cis-2,7,10-hexadecatrienoyl-CoA [mitochondria]
   Genes: ACAD9

43. (No2)
   0.00012346 prot_P28330 [extracellular] + pmet_HMR_3275 [mitochondria] → FADH2 [mitochondria] + trans,cis,cis-2,9,12-octadecatrienoyl-CoA [mitochondria]
   Genes: ACADL

44. (No3)
   1.4468e-05 prot_P11310 [extracellular] + pmet_HMR_3275 [mitochondria] → FADH2 [mitochondria] + trans,cis,cis-2,9,12-octadecatrienoyl-CoA [mitochondria]
   Genes: ACADM

45. (No4)
   2.8637e-08 prot_Q9H845 [extracellular] + pmet_HMR_3275 [mitochondria] → FADH2 [mitochondria] + trans,cis,cis-2,9,12-octadecatrienoyl-CoA [mitochondria]
   Genes: ACAD9

Genes: ACADVL, ACADL, ACADM, ACAD9, HADHA, EHHADH, ECHS1, HSD17B10, HADH, HADHB, ACAA2, ECH1, ECI1, ECI2, ENSG00000282853, DECR1, DECR2, ENSG00000274296

Subsystem: Beta oxidation of di-unsaturated fatty acids (n-6) (mitochondrial)